O-Antigen nucleotide sugar biosynthesis - Actinobacillus suis H91-0380
KEGG pathway asi00541
Organism: Actinobacillus suis H91-0380 (Prokaryotes > Bacteria > other Gammaproteobacteria > Actinobacillus)
Derived from the reference map by orthology, which does not show that the pathway is active here.
Class: Metabolism > Glycan biosynthesis and metabolism

ADP-LDmanHep biosynthesis, sedoheptulose-7P => ADP-LDmanHep (module M00064, complete in this genome):
Step 1: Sedoheptulose 7-phosphate <=> D-glycero-beta-D-manno-Heptose 7-phosphate (R05645, EC 5.3.1.28). Catalysed by D-sedoheptulose 7-phosphate isomerase: gmhA (ASU2_04710).
Step 2: D-glycero-beta-D-manno-Heptose 7-phosphate => D-glycero-beta-D-manno-Heptose 1,7-bisphosphate. ATP + D-glycero-beta-D-manno-Heptose 7-phosphate <=> ADP + D-glycero-beta-D-manno-Heptose 1,7-bisphosphate (R05646, EC 2.7.1.167). Catalysed by D-beta-D-heptose 7-phosphate kinase / D-beta-D-heptose 1-phosphate adenosyltransferase: ASU2_05150.
Step 3: D-glycero-beta-D-manno-Heptose 1,7-bisphosphate => D-glycero-beta-D-manno-Heptose 1-phosphate. D-glycero-beta-D-manno-Heptose 1,7-bisphosphate + H2O <=> D-glycero-beta-D-manno-Heptose 1-phosphate + Orthophosphate (R05647, EC 3.1.3.82). Catalysed by D-glycero-D-manno-heptose 1,7-bisphosphate phosphatase: ASU2_04875.
Step 4: D-glycero-beta-D-manno-Heptose 1-phosphate => ADP-D-glycero-beta-D-manno-heptose. ATP + D-glycero-beta-D-manno-Heptose 1-phosphate <=> Diphosphate + ADP-D-glycero-beta-D-manno-heptose (R05644, EC 2.7.7.70). Catalysed by D-beta-D-heptose 7-phosphate kinase / D-beta-D-heptose 1-phosphate adenosyltransferase: ASU2_05150.
Step 5: ADP-D-glycero-beta-D-manno-heptose <=> ADP-L-glycero-beta-D-manno-heptose (R05176, EC 5.1.3.20). Catalysed by ADP-L-glycero-D-manno-heptose 6-epimerase: rfaD (ASU2_09555).

CMP-KDO biosynthesis, ribulose-5P => CMP-KDO (module M00063, complete in this genome):
Step 1: D-Ribulose 5-phosphate <=> D-Arabinose 5-phosphate. D-Arabinose 5-phosphate <=> D-Ribulose 5-phosphate (R01530, EC 5.3.1.13). Catalysed by arabinose-5-phosphate isomerase: ASU2_05060.
Step 2: D-Arabinose 5-phosphate => 3-Deoxy-D-manno-octulosonate 8-phosphate. 3-Deoxy-D-manno-octulosonate 8-phosphate + Orthophosphate <=> Phosphoenolpyruvate + D-Arabinose 5-phosphate + H2O (R03254, EC 2.5.1.55). Catalysed by 2-dehydro-3-deoxyphosphooctonate aldolase (KDO 8-P synthase): ASU2_11300.
Step 3: 3-Deoxy-D-manno-octulosonate 8-phosphate => 3-Deoxy-D-manno-octulosonate. 3-Deoxy-D-manno-octulosonate 8-phosphate + H2O <=> 3-Deoxy-D-manno-octulosonate + Orthophosphate (R03350, EC 3.1.3.45). Catalysed by 3-deoxy-D-manno-octulosonate 8-phosphate phosphatase (KDO 8-P phosphatase): ASU2_06935.
Step 4: 3-Deoxy-D-manno-octulosonate => CMP-3-deoxy-D-manno-octulosonate. CTP + 3-Deoxy-D-manno-octulosonate <=> Diphosphate + CMP-3-deoxy-D-manno-octulosonate (R03351, EC 2.7.7.38). Catalysed by 3-deoxy-manno-octulosonate cytidylyltransferase (CMP-KDO synthetase): ASU2_06755.

dTDP-D-Fuc4NAc biosynthesis, Glc-1P => dTDP-D-Fuc4NAc (module M01025, complete in this genome):
Step 1: D-Glucose 1-phosphate => dTDP-glucose. dTTP + D-Glucose 1-phosphate <=> Diphosphate + dTDP-glucose (R02328, EC 2.7.7.24). Catalysed by glucose-1-phosphate thymidylyltransferase: ASU2_10600.
Step 2: dTDP-glucose => dTDP-4-oxo-6-deoxy-D-glucose. dTDP-glucose <=> dTDP-4-oxo-6-deoxy-D-glucose + H2O (R06513, EC 4.2.1.46). Catalysed by dTDP-glucose 4,6-dehydratase: ASU2_10595.
Step 3: dTDP-4-oxo-6-deoxy-D-glucose => dTDP-4-amino-4,6-dideoxy-D-galactose. dTDP-4-amino-4,6-dideoxy-D-galactose + 2-Oxoglutarate <=> dTDP-4-oxo-6-deoxy-D-glucose + L-Glutamate (R04438, EC 2.6.1.59). Catalysed by dTDP-4-amino-4,6-dideoxygalactose transaminase: ASU2_09885.
Step 4: dTDP-4-amino-4,6-dideoxy-D-galactose => dTDP-4-acetamido-4,6-dideoxy-alpha-D-galactose. Acetyl-CoA + dTDP-4-amino-4,6-dideoxy-D-galactose <=> CoA + dTDP-4-acetamido-4,6-dideoxy-alpha-D-galactose (R10142, EC 2.3.1.210). Catalysed by dTDP-4-amino-4,6-dideoxy-D-galactose acyltransferase: ASU2_09880.

CMP-Neu5Ac biosynthesis, bacteria, UDP-GlcNAc => CMP-Neu5Ac (module M00922, complete in this genome):
Step 1: UDP-N-acetyl-alpha-D-glucosamine => N-Acetyl-D-mannosamine. UDP-N-acetyl-alpha-D-glucosamine + H2O <=> N-Acetyl-D-mannosamine + UDP (R00414, EC 3.2.1.183). Catalysed by UDP-N-acetylglucosamine 2-epimerase (hydrolysing): ASU2_01195, ASU2_10555.
Step 2: N-Acetyl-D-mannosamine => N-Acetylneuraminate. N-Acetylneuraminate + Orthophosphate <=> N-Acetyl-D-mannosamine + Phosphoenolpyruvate + H2O (R01804, EC 2.5.1.56). Catalysed by N-acetylneuraminate synthase: ASU2_01185, ASU2_10545.
Step 3: N-Acetylneuraminate <=> CMP-N-acetylneuraminate. CTP + N-Acetylneuraminate <=> Diphosphate + CMP-N-acetylneuraminate (R01117, EC 2.7.7.43). Catalysed by N-acylneuraminate cytidylyltransferase: ASU2_01190, ASU2_10550.

UDP-ManNAcA biosynthesis, UDP-GlcNAc => UDP-ManNAcA (module M01014, complete in this genome):
Step 1: UDP-N-acetyl-alpha-D-glucosamine <=> UDP-N-acetyl-D-mannosamine (R00420, EC 5.1.3.14). Catalysed by UDP-N-acetylglucosamine 2-epimerase (non-hydrolysing): ASU2_09870.
Step 2: UDP-N-acetyl-D-mannosamine => UDP-N-acetyl-D-mannosaminouronate. UDP-N-acetyl-D-mannosamine + 2 NAD+ + H2O <=> UDP-N-acetyl-D-mannosaminouronate + 2 NADH + 2 H+ (R03317, EC 1.1.1.336). Catalysed by UDP-N-acetyl-D-mannosaminuronic acid dehydrogenase: wecC (ASU2_09875).

GDP-DDmanHep biosynthesis, sedoheptulose-7P => GDP-DDmanHep (module M01028, partly present):
Step 1: Sedoheptulose 7-phosphate <=> D-glycero-alpha-D-manno-Heptose 7-phosphate (R09769, EC 5.3.1.28). Catalysed by D-sedoheptulose 7-phosphate isomerase: gmhA.
Step 2: D-glycero-alpha-D-manno-Heptose 7-phosphate => D-glycero-alpha-D-manno-Heptose 1,7-bisphosphate. Reaction R09770. No gene is listed for this step.
Step 3: D-glycero-alpha-D-manno-Heptose 1,7-bisphosphate => D-glycero-alpha-D-manno-Heptose 1-phosphate. D-glycero-alpha-D-manno-Heptose 1,7-bisphosphate + H2O <=> D-glycero-alpha-D-manno-Heptose 1-phosphate + Orthophosphate (R09771, EC 3.1.3.83). Catalysed by D-glycero-D-manno-heptose 1,7-bisphosphate phosphatase: ASU2_04875.
Step 4: D-glycero-alpha-D-manno-Heptose 1-phosphate => GDP-D-glycero-alpha-D-manno-heptose. Reaction R09772. No gene is listed for this step.

Further reactions:
  N-Acetyl-D-mannosamine => N-Acetyl-D-mannosamine 6-phosphate. ATP + N-Acetyl-D-mannosamine <=> ADP + N-Acetyl-D-mannosamine 6-phosphate (R02705, EC 2.7.1.60). Catalysed by N-acylmannosamine kinase: ASU2_09835.
  N-Acetyl-D-mannosamine 6-phosphate <=> N-Acetylneuraminate 9-phosphate. N-Acetylneuraminate 9-phosphate + Orthophosphate <=> N-Acetyl-D-mannosamine 6-phosphate + Phosphoenolpyruvate + H2O (R04435, EC 2.5.1.56). Catalysed by N-acetylneuraminate synthase: ASU2_01185, ASU2_10545.
  N-Glycoloyl-neuraminate <=> CMP-N-glycoloylneuraminate. CTP + N-Glycoloyl-neuraminate <=> Diphosphate + CMP-N-glycoloylneuraminate (R04215, EC 2.7.7.43). Catalysed by N-acylneuraminate cytidylyltransferase: ASU2_01190, ASU2_10550.
  N-Acetylneuraminate => N-Acetyl-D-mannosamine. N-Acetylneuraminate <=> N-Acetyl-D-mannosamine + Pyruvate (R01811, EC 4.1.3.3). Catalysed by N-acetylneuraminate lyase: ASU2_09840.
  D-Glucose 1-phosphate <=> UDP-glucose. UTP + D-Glucose 1-phosphate <=> Diphosphate + UDP-glucose (R00289, EC 2.7.7.9). Catalysed by UTP--glucose-1-phosphate uridylyltransferase: ASU2_03800.
  N-Acetyl-alpha-D-glucosamine 1-phosphate => UDP-N-acetyl-alpha-D-glucosamine. UTP + N-Acetyl-alpha-D-glucosamine 1-phosphate <=> Diphosphate + UDP-N-acetyl-alpha-D-glucosamine (R00416, EC 2.7.7.23). Catalysed by bifunctional UDP-N-acetylglucosamine pyrophosphorylase / glucosamine-1-phosphate N-acetyltransferase: glmU (ASU2_04125).

Modules complete in this genome:
  CMP-KDO biosynthesis, ribulose-5P => CMP-KDO (M00063)
  ADP-LDmanHep biosynthesis, sedoheptulose-7P => ADP-LDmanHep (M00064)
  CMP-Neu5Ac biosynthesis, bacteria, UDP-GlcNAc => CMP-Neu5Ac (M00922)
  UDP-ManNAcA biosynthesis, UDP-GlcNAc => UDP-ManNAcA (M01014)
  dTDP-D-Fuc4NAc biosynthesis, Glc-1P => dTDP-D-Fuc4NAc (M01025)
